One subsystem of AGORA2 Enterococcus faecium Aus0004, a genome-scale metabolic model of Enterococcus faecium Aus0004, version 2.01: 12 reactions and 23 genes.

reaction | equation | compartment | EC | gene rule | PMID
Amide hydrolase | Amide + H2O <=> R total + Ammonium | cytosol | - | EFAU004_RS10380 or (WP_002287105.1 or EFAU004_RS09485) | -
D-Glyceraldehyde 3-phosphate phosphatase | L-arginine + Glyceraldehyde 3-phosphate <=> H+ + L-N2-(2-Carboxyethyl)arginine + phosphate | cytosol | - | EFAU004_RS03445 or WP_002289003.1 or E6A31_RS03120 or EFAU004_RS10290 | -
Carboxylic Acid Dissociation | CO2 + H2O <=> H+ + Bicarbonate | cytosol | 4.2.1.1 | WP_002288887.1 | -
S-Adenosyl-L-Methionine:tRNA Guanine N7-Methyltransferase; | tRNA-Containing-N7-Methylguanine + S-Adenosyl-L-homocysteine + H+ <=> tRNA-Guanine + S-Adenosyl-L-methionine | cytosol | 2.1.1.33 | WP_002286932.1 | -
alcohol:NAD+ oxidoreductase | 2-Hydroxymethylnaphthalene + NAD+ <=> 2-Naphthaldehyde + H+ + NADH | cytosol | - | WP_002340552.1 or E6A31_RS07060 or EFAU004_RS01175 or E6A31_RS07065 or WP_002287572.1 or E6A31_RS00955 or EFAU004_RS11515 or E6A31_RS02965 | -
alcohol:NAD+ oxidoreductase | 1-Hydroxymethylnaphthalene + NAD+ <=> 1-Naphthaldehyde + H+ + NADH | cytosol | - | EFAU004_RS11515 or E6A31_RS02965 or WP_002340552.1 or E6A31_RS07060 or E6A31_RS07065 or EFAU004_RS01175 or WP_002287572.1 or E6A31_RS00955 | -
primary_alcohol:NAD+ oxidoreductase | Primary alcohol + NAD+ <=> Aldehyde + H+ + NADH | cytosol | - | WP_002340552.1 or EFAU004_RS01175 or E6A31_RS07065 or E6A31_RS07060 or E6A31_RS00955 or WP_002287572.1 or EFAU004_RS11515 or E6A31_RS02965 | -
[Acetyl-CoA carboxylase] phosphate phosphohydrolase | [Acetyl-CoA carboxylase] phosphate + H2O <=> [Acetyl-CoA carboxylase] + H+ + phosphate | cytosol | - | E6A31_RS00770 | -
Peroxidase (Multiple Substrates) | Hydrogen peroxide + methanol => formaldehyde + 2 H2O | cytosol | 1.11.1.21, 1.11.1.6, 1.11.1.7 | EFAU004_RS02545 | -
Secondary_alcohol:NAD+ oxidoreductase | Secondary alcohol + NAD+ <=> H+ + Ketone + NADH | cytosol | - | WP_002340552.1 or WP_002287572.1 or E6A31_RS00955 or E6A31_RS07065 or EFAU004_RS01175 or E6A31_RS07060 or EFAU004_RS11515 or E6A31_RS02965 | -
CTP:D-Tagatose 6-Phosphate 1-Phosphotransferase | D-tagatofuranose 6-phosphate(2-) + CTP <=> D-tagatofuranose 1,6-bisphosphate(4-) + CDP + H+ | cytosol | - | EFAU004_RS03010 or E6A31_RS02690 or EFAU004_RS02245 or EFAU004_RS01285 | -
ITP:D-Tagatose 6-Phosphate 1-Phosphotransferase | D-tagatofuranose 6-phosphate(2-) + ITP(3-) <=> D-tagatofuranose 1,6-bisphosphate(4-) + H+ + IDP(3-) | cytosol | - | EFAU004_RS02245 or EFAU004_RS01285 or E6A31_RS02690 or EFAU004_RS03010 | -

Genes: EFAU004_RS10380, WP_002287105.1, EFAU004_RS09485, EFAU004_RS03445, WP_002289003.1, E6A31_RS03120, EFAU004_RS10290, WP_002288887.1, WP_002286932.1, WP_002340552.1, E6A31_RS07060, EFAU004_RS01175, E6A31_RS07065, WP_002287572.1, E6A31_RS00955, EFAU004_RS11515, E6A31_RS02965, E6A31_RS00770, EFAU004_RS02545, EFAU004_RS03010, E6A31_RS02690, EFAU004_RS02245, EFAU004_RS01285

Subsystem: Miscellaneous